One subsystem of Nostoc-punctiforme (paromita98/RECONSTRUCTION-OF-GENOME-SCALE-METABOLIC-MODEL), a genome-scale metabolic model of Nostoc punctiforme: 16 reactions and 1 gene.

1. UTP:alpha-D-glucose-1-phosphate uridylyltransferase, EC 2.7.7.64, 2.7.7.9
   UTP + Glucose-1-phosphate <-> PPi + UDP-glucose  (cytosol)
   MetaNetX MNXR100022

2. CTP:phosphatidate cytidyltransferase, EC 2.7.7.41
   CTP + 1,2-diacyl-sn-glycerol 3-phosphate <-> PPi + H+ + CDP-diacylglycerol  (cytosol)
   Genes: NC_010628_1_7188014_7187178
   KEGG R01799; MetaNetX MNXR107177

3. CDP-diacylglycerol synthetase (n-C12:0), EC 2.7.7.41
   CTP + 1,2-didodecanoyl-sn-glycerol 3-phosphate -> PPi + H+ + CDP-1,2-didodecanoylglycerol  (cytosol)
   Genes: NC_010628_1_7188014_7187178

4. CDP-diacylglycerol synthetase (n-C14:0), EC 2.7.7.41
   CTP + 1,2-ditetradecanoyl-sn-glycerol 3-phosphate -> PPi + H+ + CDP-1,2-ditetradecanoylglycerol  (cytosol)
   Genes: NC_010628_1_7188014_7187178

5. CDP-diacylglycerol synthetase (n-C14:1), EC 2.7.7.41
   CTP + 1,2-ditetradec-7-enoyl-sn-glycerol 3-phosphate -> PPi + H+ + CDP-1,2-ditetradec-7-enoylglycerol  (cytosol)
   Genes: NC_010628_1_7188014_7187178

6. CDP-diacylglycerol synthetase (n-C16:0), EC 2.7.7.41
   CTP + 1,2-dihexadecanoyl-sn-glycerol 3-phosphate -> PPi + H+ + CDP-1,2-dihexadecanoylglycerol  (cytosol)
   Genes: NC_010628_1_7188014_7187178

7. CDP-diacylglycerol synthetase (n-C16:1), EC 2.7.7.41
   CTP + 1,2-dihexadec-9-enoyl-sn-glycerol 3-phosphate -> PPi + H+ + CDP-1,2-dihexadec-9-enoylglycerol  (cytosol)
   Genes: NC_010628_1_7188014_7187178

8. CDP-diacylglycerol synthetase (n-C18:0), EC 2.7.7.41
   CTP + 1,2-dioctadecanoyl-sn-glycerol 3-phosphate -> PPi + H+ + CDP-1,2-dioctadecanoylglycerol  (cytosol)
   Genes: NC_010628_1_7188014_7187178

9. CDP-diacylglycerol synthetase (n-C18:1), EC 2.7.7.41
   CTP + 1,2-dioctadec-11-enoyl-sn-glycerol 3-phosphate -> PPi + H+ + CDP-1,2-dioctadec-11-enoylglycerol  (cytosol)
   Genes: NC_010628_1_7188014_7187178

10. isoheptadecanoyl-phosphatidate cytidylyltransferase, EC 2.7.7.41
   CTP + 1,2-diisoheptadecanoyl-sn-glycerol 3-phosphate <-> PPi + H+ + CDP-1,2-diisoheptadecanoylglycerol  (cytosol)
   Genes: NC_010628_1_7188014_7187178

11. anteisoheptadecanoyl-phosphatidate cytidylyltransferase, EC 2.7.7.41
   CTP + 1,2-dianteisoheptadecanoyl-sn-glycerol 3-phosphate <-> PPi + H+ + CDP-1,2-dianteisoheptadecanoylglycerol  (cytosol)
   Genes: NC_010628_1_7188014_7187178

12. isotetradecanoyl-phosphatidate cytidylyltransferase, EC 2.7.7.41
   CTP + 1,2-diisotetradecanoyl-sn-glycerol 3-phosphate <-> PPi + H+ + CDP-1,2-diisotetradecanoylglycerol  (cytosol)
   Genes: NC_010628_1_7188014_7187178

13. isopentadecanoyl-phosphatidate cytidylyltransferase, EC 2.7.7.41
   CTP + 1,2-diisopentadecanoyl-sn-glycerol 3-phosphate <-> PPi + H+ + CDP-1,2-diisopentadecanoylglycerol  (cytosol)
   Genes: NC_010628_1_7188014_7187178

14. anteisopentadecanoyl-phosphatidate cytidylyltransferase, EC 2.7.7.41
   CTP + 1,2-dianteisopentadecanoyl-sn-glycerol 3-phosphate <-> PPi + H+ + CDP-1,2-dianteisopentadecanoylglycerol  (cytosol)
   Genes: NC_010628_1_7188014_7187178

15. isohexadecanoyl-phosphatidate cytidylyltransferase, EC 2.7.7.41
   CTP + 1,2-diisohexadecanoyl-sn-glycerol 3-phosphate <-> PPi + H+ + CDP-1,2-diisohexadecanoylglycerol  (cytosol)
   Genes: NC_010628_1_7188014_7187178

16. CDP-2-O-(3'-hydroxy)geranyl-3-O-geranyl-sn-glycerol synthase, EC 2.7.7.41
   CTP + 2-O-(3’-hydroxy)geranyl-3-O-geranyl-sn-glycerol -> PPi + CDP-2-O-(3’-hydroxy)geranyl-3-O-geranyl-sn-glycerol  (cytosol)
   Genes: NC_010628_1_7188014_7187178

Subsystem: type I lipoteichoic acid biosynthesis (S. aureus)